# Vitamin B6 metabolism - Xanthomonas sp. SI
KEGG pathway xai00750
Organism: Xanthomonas sp. SI (Prokaryotes > Bacteria > other Gammaproteobacteria > Xanthomonas)
Projected from a reference pathway through KEGG orthologs, so not all of it need apply to this organism.
Only part of this genome's gene assignments is listed here.
Class: Metabolism > Metabolism of cofactors and vitamins

Pyridoxal phosphate biosynthesis, erythrose-4P => pyridoxal-P (module M00124, partly present):
Step 1: D-Erythrose 4-phosphate <=> 4-Phospho-D-erythronate. Reaction R01825.
Step 2: 4-Phospho-D-erythronate <=> 2-Oxo-3-hydroxy-4-phosphobutanoate. Reaction R04210.
Step 3: 2-Oxo-3-hydroxy-4-phosphobutanoate <=> O-Phospho-4-hydroxy-L-threonine. O-Phospho-4-hydroxy-L-threonine + 2-Oxoglutarate <=> 2-Oxo-3-hydroxy-4-phosphobutanoate + L-Glutamate (R05085, EC 2.6.1.52). Catalysed by phosphoserine aminotransferase: HEP75_02550.
Step 4: O-Phospho-4-hydroxy-L-threonine => 2-Amino-3-oxo-4-phosphonooxybutyrate. O-Phospho-4-hydroxy-L-threonine + NAD+ <=> 2-Amino-3-oxo-4-phosphonooxybutyrate + NADH + H+ (R05681, EC 1.1.1.262). Catalysed by 4-hydroxythreonine-4-phosphate dehydrogenase: HEP75_03375.
Step 5: 2-Amino-3-oxo-4-phosphonooxybutyrate => 3-Amino-2-oxopropyl phosphate. 2-Amino-3-oxo-4-phosphonooxybutyrate <=> 3-Amino-2-oxopropyl phosphate + CO2 (R07406, EC 1.1.1.262). Catalysed by 4-hydroxythreonine-4-phosphate dehydrogenase: HEP75_03375.
Step 6: 3-Amino-2-oxopropyl phosphate => Pyridoxine phosphate. 3-Amino-2-oxopropyl phosphate + 1-Deoxy-D-xylulose 5-phosphate <=> Pyridoxine phosphate + Orthophosphate + 2 H2O (R05838, EC 2.6.99.2). Catalysed by pyridoxine 5-phosphate synthase: HEP75_00014.
Step 7: Pyridoxine phosphate => Pyridoxal phosphate. Pyridoxine phosphate + Oxygen <=> Hydrogen peroxide + Pyridoxal phosphate (R00278, EC 1.4.3.5). Catalysed by pyridoxamine 5'-phosphate oxidase: HEP75_01284.

Further reactions:
O-Phospho-4-hydroxy-L-threonine => 4-Hydroxy-L-threonine. O-Phospho-4-hydroxy-L-threonine + H2O <=> 4-Hydroxy-L-threonine + Orthophosphate (R05086, EC 4.2.3.1). Catalysed by threonine synthase: HEP75_02196.
Pyridoxine <=> Pyridoxal. Pyridoxine + NADP+ <=> Pyridoxal + NADPH + H+ (R01708, EC 1.1.1.65). Catalysed by pyridoxine 4-dehydrogenase: HEP75_04292.
Pyridoxal => Pyridoxal phosphate. ATP + Pyridoxal <=> ADP + Pyridoxal phosphate (R00174, EC 2.7.1.35). Catalysed by pyridoxine kinase: HEP75_02654.
Pyridoxine <=> Pyridoxal. Pyridoxine + Oxygen <=> Pyridoxal + Hydrogen peroxide (R01711, EC 1.4.3.5). Catalysed by pyridoxamine 5'-phosphate oxidase: HEP75_01284.
Pyridoxine => Pyridoxine phosphate. ATP + Pyridoxine <=> ADP + Pyridoxine phosphate (R01909, EC 2.7.1.35). Catalysed by pyridoxine kinase: HEP75_02654.
Pyridoxamine phosphate => Pyridoxal phosphate. Pyridoxamine phosphate + H2O + Oxygen <=> Pyridoxal phosphate + Ammonia + Hydrogen peroxide (R00277, EC 1.4.3.5). Catalysed by pyridoxamine 5'-phosphate oxidase: HEP75_01284.
Pyridoxamine <=> Pyridoxal. Pyridoxamine + H2O + Oxygen <=> Pyridoxal + Ammonia + Hydrogen peroxide (R01710, EC 1.4.3.5). Catalysed by pyridoxamine 5'-phosphate oxidase: HEP75_01284.
Pyridoxamine => Pyridoxamine phosphate. ATP + Pyridoxamine <=> ADP + Pyridoxamine phosphate (R02493, EC 2.7.1.35). Catalysed by pyridoxine kinase: HEP75_02654.
